Shewanella frigidimarina NCIMB 400 SEED model (ModelSEED/ProjectNotebooks): NAD and NADP cofactor biosynthesis global
Organism: Shewanella frigidimarina NCIMB 400
7 reactions and 7 genes.

1. ADPribose ribophosphohydrolase, EC 3.6.1.13
   H2O + ADPribose → AMP + ribose-5-phosphate  (cytosol)
   Genes: peg.3198

2. L-aspartate oxidase, EC 1.4.3.16
   O2 + L-Aspartate → H2O2 + H+ + Iminoaspartate  (cytosol)
   Genes: peg.2819

3. quinolinate synthase, EC 2.5.1.72
   Glycerone-phosphate + Iminoaspartate → 2 H2O + Phosphate + H+ + Quinolinate  (cytosol)
   Genes: peg.1874

4. Nicotinate-nucleotide:pyrophosphate phosphoribosyltransferase, EC 2.4.2.19
   2 H+ + PRPP + Quinolinate → CO2 + PPi + Nicotinate ribonucleotide  (cytosol)
   Genes: peg.3603

5. ATP:nicotinamide-nucleotide adenylyltransferase, EC 2.7.7.1
   ATP + Nicotinate ribonucleotide ⇌ PPi + Deamido-NAD  (cytosol)
   Genes: peg.667

6. Deamino-NAD+:ammonia ligase (AMP-forming), EC 6.3.1.5
   ATP + NH3 + Deamido-NAD → NAD + PPi + AMP  (cytosol)
   Genes: peg.1493

7. ATP:NAD+ 2'-phosphotransferase, EC 2.7.1.23
   ATP + NAD ⇌ NADP + ADP  (cytosol)
   Genes: peg.2679